Biosynthesis of unsaturated fatty acids in Saccharomyces cerevisiae S288C
Subsystem of The Consensus Genome-Scale Metabolic Model of Yeast (hongzhonglu/digital_cell_course), a genome-scale metabolic model of Saccharomyces cerevisiae S288C. It holds 33 reactions and 9 genes.

1. peroxisomal acyl-CoA thioesterase, EC 3.1.2.2
   H2O + stearoyl-CoA => coenzyme A + H+ + stearate  (peroxisome)
   Genes: TES1 [YJR019C]
   Evidence: PMID 10092594

2. enoyl-ACP reductase (butanoyl-ACP), EC 1.3.1.104
   H+ + NADPH + trans-but-2-enoyl-ACP => NADP(+) + butanoyl-ACP  (mitochondrion)
   Genes: ETR1 [YBR026C]
   Evidence: PMID 11509667

3. enoyl-ACP reductase (hexanoyl-ACP), EC 1.3.1.104
   H+ + NADPH + trans-hex-2-enoyl-ACP => NADP(+) + hexanoyl-ACP  (mitochondrion)
   Genes: ETR1 [YBR026C]
   Evidence: PMID 11509667

4. enoyl-ACP reductase (octanoyl-ACP), EC 1.3.1.104
   H+ + NADPH + trans-oct-2-enoyl-ACP => NADP(+) + octanoyl-ACP  (mitochondrion)
   Genes: ETR1 [YBR026C]
   Evidence: PMID 11509667

5. B-ketoacyl-CoA reductase ((S)-3-hydroxytetradecanoyl-CoA), EC 1.1.1.330
   H+ + 3-oxotetradecanoyl-CoA + NADPH => NADP(+) + (S)-3-hydroxytetradecanoyl-CoA  (endoplasmic reticulum membrane)
   Genes: IFA38 [YBR159W]
   Evidence: PMID 22345606

6. B-hydroxyacyl-CoA dehydratase (trans-tetradec-2-enoyl-CoA), EC 4.2.1.134
   (S)-3-hydroxytetradecanoyl-CoA <=> H2O + trans-tetradec-2-enoyl-CoA  (endoplasmic reticulum membrane)
   Genes: PHS1 [YJL097W]
   Evidence: PMID 22345606

7. trans-2-enoyl-CoA reductase (n-C14:0CoA), EC 1.3.1.93
   H+ + NADPH + trans-tetradec-2-enoyl-CoA => myristoyl-CoA + NADP(+)  (endoplasmic reticulum membrane)
   Genes: TSC13 [YDL015C]
   Evidence: PMID 22345606

8. elongase I (3-oxopalmitoyl-CoA), EC 2.3.1.199
   malonyl-CoA + H+ + myristoyl-CoA => carbon dioxide + coenzyme A + 3-oxopalmitoyl-CoA  (endoplasmic reticulum membrane)
   Genes: ELO1 [YJL196C]
   Evidence: PMID 22345606

9. B-ketoacyl-CoA reductase ((S)-3-hydroxypalmitoyl-CoA), EC 1.1.1.330
   H+ + 3-oxopalmitoyl-CoA + NADPH => NADP(+) + (S)-3-hydroxypalmitoyl-CoA  (endoplasmic reticulum membrane)
   Genes: IFA38 [YBR159W]
   Evidence: PMID 22345606

10. B-hydroxyacyl-CoA dehydratase (trans-hexadec-2-enoyl-CoA), EC 4.2.1.134
   (S)-3-hydroxypalmitoyl-CoA <=> H2O + trans-hexadec-2-enoyl-CoA  (endoplasmic reticulum membrane)
   Genes: PHS1 [YJL097W]
   Evidence: PMID 22345606

11. trans-2-enoyl-CoA reductase (n-C16:0CoA), EC 1.3.1.93
   H+ + NADPH + trans-hexadec-2-enoyl-CoA => palmitoyl-CoA + NADP(+)  (endoplasmic reticulum membrane)
   Genes: TSC13 [YDL015C]
   Evidence: PMID 22345606

12. palmitoyl-CoA desaturase (n-C16:0CoA -> n-C16:1CoA), ER membrane, EC 1.14.19.1
   H+ + palmitoyl-CoA + oxygen + NADH => 2 H2O + palmitoleoyl-CoA(4-) + NAD  (endoplasmic reticulum membrane)
   Genes: OLE1 [YGL055W]
   Evidence: PMID 22345606

13. B-ketoacyl-CoA reductase (3-hydroxyoctadecanoyl-CoA), EC 1.1.1.330
   H+ + 3-oxooctadecanoyl-CoA + NADPH => NADP(+) + 3-hydroxyoctadecanoyl-CoA  (endoplasmic reticulum membrane)
   Genes: IFA38 [YBR159W]
   Evidence: PMID 22345606

14. B-hydroxyacyl-CoA dehydratase (trans-octadec-2-enoyl-CoA), EC 4.2.1.134
   3-hydroxyoctadecanoyl-CoA <=> H2O + trans-octadec-2-enoyl-CoA  (endoplasmic reticulum membrane)
   Genes: PHS1 [YJL097W]
   Evidence: PMID 22345606

15. trans-2-enoyl-CoA reductase (n-C18:0CoA), EC 1.3.1.93
   H+ + NADPH + trans-octadec-2-enoyl-CoA => stearoyl-CoA + NADP(+)  (endoplasmic reticulum membrane)
   Genes: TSC13 [YDL015C]
   Evidence: PMID 22345606

16. elongase II or III (3-oxoicosanoyl-CoA), EC 2.3.1.199
   malonyl-CoA + H+ + stearoyl-CoA => carbon dioxide + coenzyme A + 3-oxoicosanoyl-CoA  (endoplasmic reticulum membrane)
   Genes: ELO2 [YCR034W] or ELO3 [YLR372W]
   Evidence: PMID 22345606

17. B-ketoacyl-CoA reductase (3-hydroxyicosanoyl-CoA), EC 1.1.1.330
   H+ + 3-oxoicosanoyl-CoA + NADPH => NADP(+) + 3-hydroxyicosanoyl-CoA  (endoplasmic reticulum membrane)
   Genes: IFA38 [YBR159W]
   Evidence: PMID 22345606

18. B-hydroxyacyl-CoA dehydratase (trans-icos-2-enoyl-CoA), EC 4.2.1.134
   3-hydroxyicosanoyl-CoA <=> H2O + trans-icos-2-enoyl-CoA  (endoplasmic reticulum membrane)
   Genes: PHS1 [YJL097W]
   Evidence: PMID 22345606

19. trans-2-enoyl-CoA reductase (n-C20:0CoA), EC 1.3.1.93
   H+ + NADPH + trans-icos-2-enoyl-CoA => icosanoyl-CoA + NADP(+)  (endoplasmic reticulum membrane)
   Genes: TSC13 [YDL015C]
   Evidence: PMID 22345606

20. elongase II or III (3-oxodocosanoyl-CoA), EC 2.3.1.199
   malonyl-CoA + H+ + icosanoyl-CoA => carbon dioxide + coenzyme A + 3-oxodocosanoyl-CoA  (endoplasmic reticulum membrane)
   Genes: ELO2 [YCR034W] or ELO3 [YLR372W]
   Evidence: PMID 22345606

21. B-ketoacyl-CoA reductase (3-hydroxydocosanoyl-CoA), EC 1.1.1.330
   H+ + 3-oxodocosanoyl-CoA + NADPH => NADP(+) + 3-hydroxydocosanoyl-CoA  (endoplasmic reticulum membrane)
   Genes: IFA38 [YBR159W]
   Evidence: PMID 22345606

22. B-hydroxyacyl-CoA dehydratase (trans-docos-2-enoyl-CoA), EC 4.2.1.134
   3-hydroxydocosanoyl-CoA <=> H2O + trans-docos-2-enoyl-CoA  (endoplasmic reticulum membrane)
   Genes: PHS1 [YJL097W]
   Evidence: PMID 22345606

23. trans-2-enoyl-CoA reductase (n-C22:0CoA), EC 1.3.1.93
   H+ + NADPH + trans-docos-2-enoyl-CoA => docosanoyl-CoA + NADP(+)  (endoplasmic reticulum membrane)
   Genes: TSC13 [YDL015C]
   Evidence: PMID 22345606

24. elongase II or III (3-oxotetracosanoyl-CoA), EC 2.3.1.199
   malonyl-CoA + H+ + docosanoyl-CoA => carbon dioxide + coenzyme A + 3-oxotetracosanoyl-CoA  (endoplasmic reticulum membrane)
   Genes: ELO2 [YCR034W] or ELO3 [YLR372W]
   Evidence: PMID 22345606

25. B-ketoacyl-CoA reductase (3-hydroxytetracosanoyl-CoA), EC 1.1.1.330
   H+ + 3-oxotetracosanoyl-CoA + NADPH => NADP(+) + 3-hydroxytetracosanoyl-CoA  (endoplasmic reticulum membrane)
   Genes: IFA38 [YBR159W]
   Evidence: PMID 22345606
   Note: MetaNetX ID curated (PR #220)

26. B-hydroxyacyl-CoA dehydratase (trans-tetracos-2-enoyl-CoA), EC 4.2.1.134
   3-hydroxytetracosanoyl-CoA => H2O + trans-tetracos-2-enoyl-CoA  (endoplasmic reticulum membrane)
   Genes: PHS1 [YJL097W]
   Evidence: PMID 22345606
   Note: MetaNetX ID curated (PR #220) | rxnDirection curated (PR #227)

27. trans-2-enoyl-CoA reductase (n-C24:0CoA), EC 1.3.1.93
   H+ + NADPH + trans-tetracos-2-enoyl-CoA => tetracosanoyl-CoA + NADP(+)  (endoplasmic reticulum membrane)
   Genes: TSC13 [YDL015C]
   Evidence: PMID 22345606

28. elongase III (3-oxohexacosanoyl-CoA), EC 2.3.1.199
   malonyl-CoA + H+ + tetracosanoyl-CoA => carbon dioxide + coenzyme A + 3-oxohexacosanoyl-CoA  (endoplasmic reticulum membrane)
   Genes: ELO3 [YLR372W]
   Evidence: PMID 22345606

29. B-ketoacyl-CoA reductase ((S)-3-hydroxyhexacosanoyl-CoA), EC 1.1.1.330
   H+ + 3-oxohexacosanoyl-CoA + NADPH => NADP(+) + (S)-3-hydroxyhexacosanoyl-CoA  (endoplasmic reticulum membrane)
   Genes: IFA38 [YBR159W]
   Evidence: PMID 22345606

30. B-hydroxyacyl-CoA dehydratase (trans-hexacos-2-enoyl-CoA), EC 4.2.1.134
   (S)-3-hydroxyhexacosanoyl-CoA <=> H2O + trans-hexacos-2-enoyl-CoA  (endoplasmic reticulum membrane)
   Genes: PHS1 [YJL097W]
   Evidence: PMID 22345606

31. trans-2-enoyl-CoA reductase (n-C26:0CoA), EC 1.3.1.93
   H+ + NADPH + trans-hexacos-2-enoyl-CoA => NADP(+) + hexacosanoyl-CoA  (endoplasmic reticulum membrane)
   Genes: TSC13 [YDL015C]
   Evidence: PMID 22345606

32. stearoyl-CoA desaturase (n-C18:0CoA -> n-C18:1CoA), ER membrane, EC 1.14.19.1
   H+ + stearoyl-CoA + oxygen + NADH => 2 H2O + NAD + oleoyl-CoA  (endoplasmic reticulum membrane)
   Genes: OLE1 [YGL055W]
   Evidence: PMID 22345606

33. palmitoyl-CoA hydrolase, EC 3.1.2.-, 3.1.2.2
   H2O + trans-2,cis-9-octadecadienoyl-CoA => coenzyme A + H+ + (9Z,12Z)-octadecadienoate  (cytoplasm)
   Note: metabolites observed in metabolomics data (PR #156)